Fatty acid synthesis in an organism or community that the file does not name
Subsystem of model_1 (rafaefarrukh/BSc_Thesis), a genome-scale metabolic model of an organism or community that the file does not name. It holds 9 reactions and 8 genes.
The model file names no subsystems; reactions are grouped by the subsystem or pathway that their identifiers have in BiGG, VMH, KEGG or MetaCyc, so a group may be only a fragment of its pathway.

1. B-ketoacyl synthetase (Iso-C14:0), EC 2.3.1.41
   14 H+ + Isobutyryl-CoA + 5 Malonyl CoA + 10 Nicotinamide adenine dinucleotide phosphate - reduced => 5 CO2 + 6 Coenzyme A + Fatty acid (Iso-C14:0) + 4 H2O + 10 Nicotinamide adenine dinucleotide phosphate  (cytosol)
   Genes: (BHNFPM_01716 and BHNFPM_01717 and BHNFPM_01748 and BHNFPM_01999 and BHNFPM_02000) or (BHNFPM_00732 and BHNFPM_01484 and BHNFPM_01717 and BHNFPM_01999 and BHNFPM_02000 and BHNFPM_04112)
   MetaNetX MNXR100907

2. B-ketoacyl synthetase (Iso-C17:0), EC 2.3.1.41
   17 H+ + Isovaleryl-CoA + 6 Malonyl CoA + 12 Nicotinamide adenine dinucleotide phosphate - reduced => 6 CO2 + 7 Coenzyme A + Fatty acid (Iso-C17:0) + 5 H2O + 12 Nicotinamide adenine dinucleotide phosphate  (cytosol)
   Genes: (BHNFPM_01716 and BHNFPM_01717 and BHNFPM_01748 and BHNFPM_01999 and BHNFPM_02000) or (BHNFPM_00732 and BHNFPM_01484 and BHNFPM_01717 and BHNFPM_01999 and BHNFPM_02000 and BHNFPM_04112)
   MetaNetX MNXR100909

3. B-ketoacyl synthetase (Anteiso-C17:0), EC 2.3.1.41
   2-Methylbutanoyl-CoA + 17 H+ + 6 Malonyl CoA + 12 Nicotinamide adenine dinucleotide phosphate - reduced => 6 CO2 + 7 Coenzyme A + Fatty acid (Anteiso-C17:0) + 5 H2O + 12 Nicotinamide adenine dinucleotide phosphate  (cytosol)
   Genes: (BHNFPM_01717 and BHNFPM_01748 and BHNFPM_01999 and BHNFPM_02000) or (BHNFPM_00732 and BHNFPM_01484 and BHNFPM_01717 and BHNFPM_01999 and BHNFPM_02000 and BHNFPM_04112)
   MetaNetX MNXR100910

4. B-ketoacyl synthetase (octadecanoate), EC 2.3.1.41
   Acetyl-CoA + 23 H+ + 8 Malonyl CoA + 16 Nicotinamide adenine dinucleotide phosphate - reduced => 8 CO2 + 9 Coenzyme A + 7 H2O + 16 Nicotinamide adenine dinucleotide phosphate + Octadecanoate (n-C18:0)  (cytosol)
   Genes: (BHNFPM_01716 and BHNFPM_01717 and BHNFPM_01748 and BHNFPM_01999 and BHNFPM_02000) or (BHNFPM_00732 and BHNFPM_01484 and BHNFPM_01717 and BHNFPM_01999 and BHNFPM_02000 and BHNFPM_04112)
   MetaNetX MNXR100911

5. B-ketoacyl synthetase (n-C18:1)
   Acetyl-CoA + 22 H+ + 8 Malonyl CoA + 15 Nicotinamide adenine dinucleotide phosphate - reduced => 8 CO2 + 9 Coenzyme A + 7 H2O + 15 Nicotinamide adenine dinucleotide phosphate + Octadecenoate (n-C18:1)  (cytosol)
   Genes: (BHNFPM_01716 and BHNFPM_01717 and BHNFPM_01748 and BHNFPM_01999 and BHNFPM_02000) or (BHNFPM_00732 and BHNFPM_01484 and BHNFPM_01717 and BHNFPM_01999 and BHNFPM_02000 and BHNFPM_04112)
   MetaNetX MNXR100915

6. B-ketoacyl synthetase (Iso-C15:0), EC 2.3.1.41
   14 H+ + Isovaleryl-CoA + 5 Malonyl CoA + 10 Nicotinamide adenine dinucleotide phosphate - reduced => 5 CO2 + 6 Coenzyme A + Fatty acid (Iso-C15:0) + 4 H2O + 10 Nicotinamide adenine dinucleotide phosphate  (cytosol)
   Genes: (BHNFPM_01716 and BHNFPM_01717 and BHNFPM_01748 and BHNFPM_01999 and BHNFPM_02000) or (BHNFPM_00732 and BHNFPM_01484 and BHNFPM_01717 and BHNFPM_01999 and BHNFPM_02000 and BHNFPM_04112)
   MetaNetX MNXR100919

7. B-ketoacyl synthetase (Anteiso-C15:0), EC 2.3.1.41
   2-Methylbutanoyl-CoA + 14 H+ + 5 Malonyl CoA + 10 Nicotinamide adenine dinucleotide phosphate - reduced => 5 CO2 + 6 Coenzyme A + Fatty acid (Anteiso-C15:0) + 4 H2O + 10 Nicotinamide adenine dinucleotide phosphate  (cytosol)
   Genes: (BHNFPM_01716 and BHNFPM_01717 and BHNFPM_01748 and BHNFPM_01999 and BHNFPM_02000) or (BHNFPM_00732 and BHNFPM_01484 and BHNFPM_01717 and BHNFPM_01999 and BHNFPM_02000 and BHNFPM_04112)
   MetaNetX MNXR100920

8. B-ketoacyl synthetase (Iso-C16:0), EC 2.3.1.41
   17 H+ + Isobutyryl-CoA + 6 Malonyl CoA + 12 Nicotinamide adenine dinucleotide phosphate - reduced => 6 CO2 + 7 Coenzyme A + Fatty acid (iso-C16:0) + 5 H2O + 12 Nicotinamide adenine dinucleotide phosphate  (cytosol)
   Genes: (BHNFPM_01716 and BHNFPM_01717 and BHNFPM_01748 and BHNFPM_01999 and BHNFPM_02000) or (BHNFPM_00732 and BHNFPM_01484 and BHNFPM_01717 and BHNFPM_01999 and BHNFPM_02000 and BHNFPM_04112)
   MetaNetX MNXR100922

9. B-ketoacyl synthetase (n-C16:1)
   Acetyl-CoA + 19 H+ + 7 Malonyl CoA + 13 Nicotinamide adenine dinucleotide phosphate - reduced => 7 CO2 + 8 Coenzyme A + 6 H2O + Hexadecenoate (n-C16:1) + 13 Nicotinamide adenine dinucleotide phosphate  (cytosol)
   Genes: (BHNFPM_01716 and BHNFPM_01717 and BHNFPM_01748 and BHNFPM_01999 and BHNFPM_02000) or (BHNFPM_00732 and BHNFPM_01484 and BHNFPM_01717 and BHNFPM_01999 and BHNFPM_02000 and BHNFPM_04112)
   MetaNetX MNXR100923